Pathway: Inositol phosphate metabolism - Klebsiella pneumoniae 30660/NJST258_1
KEGG pathway kpa00562
Organism: Klebsiella pneumoniae 30660/NJST258_1 (Prokaryotes > Bacteria > Enterobacteria > Klebsiella)
Derived from the reference map by orthology, which does not show that the pathway is active here.
Class: Metabolism > Carbohydrate metabolism

## Reactions
1D-myo-Inositol 3-phosphate => myo-Inositol. 1D-myo-Inositol 3-phosphate + H2O <=> myo-Inositol + Orthophosphate (R01187, EC 3.1.3.25). Catalysed by myo-inositol-1(or 4)-monophosphatase: KPNJ1_05132, KPNJ1_03951, KPNJ1_01417.
Inositol 1-phosphate => myo-Inositol. Inositol 1-phosphate + H2O <=> myo-Inositol + Orthophosphate (R01185, EC 3.1.3.25). Catalysed by myo-inositol-1(or 4)-monophosphatase: KPNJ1_05132, KPNJ1_03951, KPNJ1_01417.
myo-Inositol <=> 2,4,6/3,5-Pentahydroxycyclohexanone. myo-Inositol + NAD+ <=> 2,4,6/3,5-Pentahydroxycyclohexanone + NADH + H+ (R01183, EC 1.1.1.18). Catalysed by myo-inositol 2-dehydrogenase / D-chiro-inositol 1-dehydrogenase: KPNJ1_04105, KPNJ1_04931.
2,4,6/3,5-Pentahydroxycyclohexanone <=> 3D-3,5/4-Trihydroxycyclohexane-1,2-dione. 2,4,6/3,5-Pentahydroxycyclohexanone <=> 3D-3,5/4-Trihydroxycyclohexane-1,2-dione + H2O (R02782, EC 4.2.1.44). Catalysed by inosose dehydratase: KPNJ1_02690, KPNJ1_04108, KPNJ1_04929.
3D-3,5/4-Trihydroxycyclohexane-1,2-dione => 5-Deoxy-D-glucuronate. 3D-3,5/4-Trihydroxycyclohexane-1,2-dione + H2O <=> 5-Deoxy-D-glucuronate (R08603, EC 3.7.1.22). Catalysed by 3D-(3,5/4)-trihydroxycyclohexane-1,2-dione acylhydrolase (decyclizing): KPNJ1_04932.
5-Deoxy-D-glucuronate <=> 2-Deoxy-5-keto-D-gluconic acid (R08503, EC 5.3.1.30). Catalysed by 5-deoxy-glucuronate isomerase: KPNJ1_04942.
2-Deoxy-5-keto-D-gluconic acid => 2-Deoxy-5-keto-D-gluconic acid 6-phosphate. 2-Deoxy-5-keto-D-gluconic acid + ATP <=> 2-Deoxy-5-keto-D-gluconic acid 6-phosphate + ADP (R05661, EC 2.7.1.92). Catalysed by 5-dehydro-2-deoxygluconokinase: KPNJ1_04933.
3-Oxopropanoate => Acetyl-CoA. 3-Oxopropanoate + CoA + NAD+ <=> Acetyl-CoA + CO2 + NADH + H+ (R00705, EC 1.2.1.18, 1.2.1.27). Catalysed by malonate-semialdehyde dehydrogenase (acetylating) / methylmalonate-semialdehyde dehydrogenase: KPNJ1_04943.
3-Oxopropanoate => Acetyl-CoA. 3-Oxopropanoate + CoA + NADP+ <=> Acetyl-CoA + CO2 + NADPH + H+ (R00706, EC 1.2.1.18). Catalysed by malonate-semialdehyde dehydrogenase (acetylating) / methylmalonate-semialdehyde dehydrogenase: KPNJ1_04943.
Glycerone phosphate => D-Glyceraldehyde 3-phosphate. D-Glyceraldehyde 3-phosphate <=> Glycerone phosphate (R01015, EC 5.3.1.1). Catalysed by triosephosphate isomerase (TIM): KPNJ1_00109.
myo-Inositol 4-phosphate => myo-Inositol. myo-Inositol 4-phosphate + H2O <=> myo-Inositol + Orthophosphate (R01186, EC 3.1.3.25). Catalysed by myo-inositol-1(or 4)-monophosphatase: KPNJ1_05132, KPNJ1_03951, KPNJ1_01417.
Phytic acid => Inositol 1,2,3,5,6-pentakisphosphate. Phytic acid + H2O <=> Inositol 1,2,3,5,6-pentakisphosphate + Orthophosphate (R03372, EC 3.1.3.26). Catalysed by 4-phytase / acid phosphatase: KPNJ1_03953.
1D-chiro-Inositol <=> 1-Keto-D-chiro-inositol. 1D-chiro-Inositol + NAD+ <=> 1-Keto-D-chiro-inositol + NADH + H+ (R09951, EC 1.1.1.369). Catalysed by myo-inositol 2-dehydrogenase / D-chiro-inositol 1-dehydrogenase: KPNJ1_04105, KPNJ1_04931.
1-Keto-D-chiro-inositol <=> 2,4,6/3,5-Pentahydroxycyclohexanone (R09952, EC 5.3.99.11). Catalysed by 2-keto-myo-inositol isomerase: KPNJ1_04944.
